423212.4 (emmamglass/PATHGENN): fatty acid beta-oxidation II (peroxisome)
Organism: Legionella pneumophila 2300/99 Alcoy
3 reactions and 6 genes.
The model file names no subsystems; reactions are grouped by the subsystem or pathway that their identifiers have in BiGG, VMH, KEGG or MetaCyc, so a group may be only a fragment of its pathway.
Gene identifiers with a prefix, such as lpc:LPC_0372, appear to be sequence matches in KEGG and can belong to other species.

reaction | equation | compartment | EC | gene rule | PMID
rxn35692_c: Acyl-Coa Oxidase | O2 + Myristoyl-CoA => H2O2 + (2E)-Tetradecenoyl-CoA | cytosol | 1.3.3.6 | lpc:LPC_0372 or dgi:Desgi_4674 or lpc:LPC_2492 or lpc:LPC_1167 | -
rxn35691_c: Acyl-Coa Oxidase | Palmitoyl-CoA + O2 => (2E)-Hexadecenoyl-CoA + H2O2 | cytosol | 1.3.3.6 | lpc:LPC_0372 or dgi:Desgi_4674 or lpc:LPC_2492 or lpc:LPC_1167 | -
rxn35693_c: Acyl-Coa Oxidase | Hexanoyl-CoA + O2 => (2E)-Hexenoyl-CoA + H2O2 | cytosol | 1.3.3.6 | lpc:LPC_0372 or dgi:Desgi_4674 or lpc:LPC_2492 or lpp:lpp0931 or fnu:FN1424 or lpc:LPC_1167 | -

Genes: lpc:LPC_0372, dgi:Desgi_4674, lpc:LPC_2492, lpc:LPC_1167, lpp:lpp0931, fnu:FN1424